KBase model GCF_001483865.1: Alanine, aspartate and glutamate metabolism
Organism: Roseateles depolymerans
12 reactions and 18 genes.
The model file names no subsystems; reactions are grouped by the subsystem or pathway that their identifiers have in BiGG, VMH, KEGG or MetaCyc, so a group may be only a fragment of its pathway.

- H2O + O2 + L-Aspartate => NH3 + H2O2 + Oxaloacetate in the cytosol. L-Aspartic acid:oxygen oxidoreductase (deaminating) (EC 1.4.3.16, 1.4.3.2), encoded by RD2015_RS17040.
- 2-Oxoglutarate + L-Aspartate <=> L-Glutamate + Oxaloacetate in the cytosol. L-Aspartate:2-oxoglutarate aminotransferase (EC 2.6.1.1), encoded by RD2015_RS21420 and RD2015_RS11255 and RD2015_RS02005 and RD2015_RS15110 and RD2015_RS11775 and RD2015_RS03395 and RD2015_RS14370.
- L-Glutamine + D-fructose-6-phosphate <=> L-Glutamate + D-Glucosamine phosphate in the cytosol. L-glutamine:D-fructose-6-phosphate isomerase (deaminating) (EC 2.6.1.16), encoded by RD2015_RS03345.
- H2O + NAD + L-Glutamate <=> NADH + NH3 + 2-Oxoglutarate + H+ in the cytosol. L-Glutamate:NAD+ oxidoreductase (deaminating) (EC 1.4.1.2, 1.4.1.3, 1.4.1.4), encoded by RD2015_RS24130.
- H2O + NADP + L-Glutamate <=> NADPH + NH3 + 2-Oxoglutarate + H+ in the cytosol. L-Glutamate:NADP+ oxidoreductase (deaminating) (EC 1.4.1.3, 1.4.1.4), encoded by RD2015_RS24130.
- NADP + 2 L-Glutamate <=> NADPH + 2-Oxoglutarate + L-Glutamine + H+ in the cytosol. L-Glutamate:NADP+ oxidoreductase (transaminating) (EC 1.4.1.13), encoded by RD2015_RS04840 and RD2015_RS04845.
- H2O + ATP + L-Aspartate + L-Glutamine => PPi + AMP + L-Glutamate + 2 H+ + L-Asparagine in the cytosol. L-aspartate:L-glutamine amido-ligase (AMP-forming) (EC 6.3.5.4), encoded by RD2015_RS14650.
- ATP + NH3 + L-Glutamate => ADP + Phosphate + L-Glutamine + H+ in the cytosol. L-Glutamate:ammonia ligase (ADP-forming) (EC 6.3.1.2), encoded by RD2015_RS06705.
- H2O + L-Glutamine => NH3 + L-Glutamate in the cytosol. L-Glutamine amidohydrolase (EC 3.5.1.2, 3.5.1.38, 6.3.5.4), encoded by RD2015_RS07095.
- H2O + L-Asparagine => NH3 + L-Aspartate in the cytosol. L-Asparagine amidohydrolase (EC 3.5.1.1, 3.5.1.38), encoded by RD2015_RS11535.
- ATP + L-Aspartate + Citrulline <=> PPi + AMP + 2 H+ + L-Argininosuccinate in the cytosol. L-Citrulline:L-aspartate ligase (AMP-forming) (EC 6.3.4.5), encoded by RD2015_RS00790.
- L-Argininosuccinate <=> L-Arginine + Fumarate in the cytosol. 2-(Nomega-L-arginino)succinate arginine-lyase (fumarate-forming) (EC 4.3.2.1), encoded by RD2015_RS18575.

Genes: RD2015_RS17040, RD2015_RS14650, RD2015_RS18575, RD2015_RS03345, RD2015_RS24130, RD2015_RS06705, RD2015_RS07095, RD2015_RS21420, RD2015_RS11255, RD2015_RS02005, RD2015_RS15110, RD2015_RS11775, RD2015_RS03395, RD2015_RS14370, RD2015_RS00790, RD2015_RS04840, RD2015_RS04845, RD2015_RS11535